Gut microbiome atlas model msp_0414: Fatty acid elongation
Organism: Duodenibacillus massiliensis (metagenomic species pangenome msp_0414)
6 reactions.
The model file names no subsystems; reactions are grouped by the subsystem or pathway that their identifiers have in BiGG, VMH, KEGG or MetaCyc, so a group may be only a fragment of its pathway.

- (S)-3-Hydroxydodecanoyl-CoA ⇌ H2O + (2E)-Dodecenoyl-CoA in the cytosol. (S)-3-Hydroxydodecanoyl-CoA hydro-lyase (EC 4.2.1.17, 4.2.1.74), no gene assigned.
- (S)-3-Hydroxyhexadecanoyl-CoA ⇌ H2O + (2E)-Hexadecenoyl-CoA in the cytosol. (S)-3-Hydroxyhexadecanoyl-CoA hydro-lyase (EC 4.2.1.17, 4.2.1.74), no gene assigned.
- (S)-3-Hydroxytetradecanoyl-CoA ⇌ H2O + (2E)-Tetradecenoyl-CoA in the cytosol. (S)-3-Hydroxytetradecanoyl-CoA hydro-lyase (EC 4.2.1.17, 4.2.1.74), no gene assigned.
- (S)-Hydroxydecanoyl-CoA ⇌ H2O + (2E)-Decenoyl-CoA in the cytosol. (S)-Hydroxydecanoyl-CoA hydro-lyase (EC 4.2.1.17, 4.2.1.74), no gene assigned.
- (S)-Hydroxyoctanoyl-CoA ⇌ H2O + (2E)-Octenoyl-CoA in the cytosol. (S)-Hydroxyoctanoyl-CoA hydro-lyase (EC 4.2.1.17, 4.2.1.74), no gene assigned.
- (S)-Hydroxyhexanoyl-CoA ⇌ H2O + (2E)-Hexenoyl-CoA in the cytosol. (S)-Hydroxyhexanoyl-CoA hydro-lyase (EC 4.2.1.17, 4.2.1.74), no gene assigned.